AGORA2 Actinobacillus pleuropneumoniae serovar 6 str Femo: Tryptophan metabolism
Organism: Actinobacillus pleuropneumoniae serovar 6 str Femo
16 reactions and 22 genes.

- 5-hydroxy-L-tryptophan + H+ → CO2 + Serotonin in the cytosol. 5-Hydroxy-L-Tryptophan Decarboxy-Lyase (EC 4.1.1.28), encoded by APP6_RS00065 or WP_005619892.1.
- 5-hydroxykynurenine + H+ → 5-Hydroxykynurenamine + CO2 in the cytosol. 5-Hydroxykynurenamine Decarboxy-Lyase (EC 4.1.1.28), encoded by APP6_RS00065 or WP_005619892.1.
- 2 Acetyl-CoA ⇌ Acetoacetyl-CoA + CoA in the cytosol. Acetyl Coenzyme A C-Acetyltransferase (EC 2.3.1.9), encoded by APP6_RS09310 or (WP_005608035.1 or APP6_RS09310).
- chorismate + L-glutamine → anthranilate + L-glutamate + H+ + Pyruvate in the cytosol. anthranilate synthase (EC 4.1.3.27), encoded by 754256.7.1316_1.peg or 754256.7.1317_2.peg.
- anthranilate + 5-Phospho-alpha-D-ribose 1-diphosphate → Diphosphate + N-(5-Phospho-D-ribosyl)anthranilate in the cytosol. anthranilate phosphoribosyltransferase (EC 2.4.2.18), encoded by 754256.7.1318_5.peg.
- N-(5-Phospho-D-ribosyl)anthranilate ⇌ 1-(2-Carboxyphenylamino)-1-deoxy-D-ribulose 5-phosphate in the cytosol. phosphoribosylanthranilate isomerase (EC 5.3.1.24), encoded by 754256.7.1003_9_6.peg.
- 1-(2-Carboxyphenylamino)-1-deoxy-D-ribulose 5-phosphate + H+ → C-(3-Indolyl)-glycerol 3-phosphate + CO2 + H2O in the cytosol. indole-3-glycerol-phosphate synthase (EC 4.1.1.48), encoded by 754256.7.1003_9_6.peg.
- C-(3-Indolyl)-glycerol 3-phosphate + L-serine → Glyceraldehyde 3-phosphate + H2O + L-tryptophan in the cytosol. tryptophan synthase (indoleglycerol phosphate) (EC 4.2.1.20), encoded by 754256.7.548_11.peg or 754256.7.549_10.peg.
- C-(3-Indolyl)-glycerol 3-phosphate ⇌ Glyceraldehyde 3-phosphate + Indole in the cytosol. (1S,2R)-1-C-(indol-3-yl)glycerol 3-phosphate (EC 4.2.1.20), encoded by (APP6_RS04090 and APP6_RS04085) or APP6_RS04650.
- Indole + L-serine → H2O + L-tryptophan in the cytosol. tryptophan synthase (indole) (EC 4.2.1.122, 4.2.1.20), encoded by (APP6_RS04085 and APP6_RS04090) or APP6_RS04650.
- H+ + L-tryptophan → CO2 + Tryptamine in the cytosol. L-Tryptophan Decarboxy-Lyase (EC 4.1.1.28), encoded by WP_005619892.1 or APP6_RS00065.
- chorismate + Ammonium → anthranilate + H2O + H+ + Pyruvate in the cytosol. anthranilate synthase 2 (EC 4.1.3.27), encoded by APP6_RS03175 and APP6_RS03180.
- 5-(beta-Formylethyl)-4,6-dihydroxypicolinate + H2O + NADP+ ⇌ 5-(beta-Carboxyethyl)-4,6-dihydroxypicolinate + 2 H+ + NADPH in the cytosol. 5-(2-Formylethyl)-4,6-dihydroxypicolinate: NADP+ Oxidoreductase, encoded by asd [WP_005595584.1] or APP6_RS05210 or DRF63_RS06660 [WP_005598190.1] or APP6_RS06370.
- 5-(beta-Formylethyl)-4,6-dihydroxypicolinate + H2O + NAD+ ⇌ 5-(beta-Carboxyethyl)-4,6-dihydroxypicolinate + 2 H+ + NADH in the cytosol. 5-(2-Formylethyl)-4,6-dihydroxypicolinate: NAD+ Oxidoreductase, encoded by DRF63_RS06660 [WP_005598190.1] or asd [WP_005595584.1] or APP6_RS05210 or APP6_RS06370.
- 2 3-hydroxyanthranilate + 4 O2 → Cinnavalininate + 2 Hydrogen peroxide + 4 H+ + 2 superoxide in the cytosol. Catalase (EC 1.11.1.6), encoded by APP6_RS08360 or WP_005620616.1.
- cis,cis-2-amino-3-(3-oxoprop-1-enyl)but-2-enedioate + H+ → 2-aminomuconate 6-semialdehyde(1-) + CO2 in the cytosol. Picolinic Acid Decarboxylase (EC 4.1.1.45), encoded by pckA [WP_005597255.1].